Inositol phosphate metabolism in an organism or community that the file does not name
Subsystem of Sphingomonas_sp_MAG_01_testmultiplegenomes (TheMEMOLab/SalmonMicrobialGenomeAtlas_SMGA), a genome-scale metabolic model of an organism or community that the file does not name. It holds 4 reactions and 3 genes.

reaction | equation | compartment | EC | gene rule | PMID
Myo-inositol-1-phosphate isomerase | 1D-myo-inositol 1-phosphate(2-) <-> D-Glucose 6-phosphate | cytosol | - | Sphingomonas_sp._MAG_01__testmultiplegenomes.RAST.CDS.3013 | -
Myo-Inositol 1-Phosphatase | Water + 1D-myo-inositol 1-phosphate(2-) -> myo-inositol + hydrogenphosphate | cytosol | 3.1.3.25 | Sphingomonas_sp._MAG_01__testmultiplegenomes.RAST.CDS.2706 or Sphingomonas_sp._MAG_01__testmultiplegenomes.RAST.CDS.3571 | -
Myo-Inositol 3-Phosphatase | Water + 1D-myo-inositol 3-phosphate(2-) -> myo-inositol + hydrogenphosphate | cytosol | 3.1.3.25 | Sphingomonas_sp._MAG_01__testmultiplegenomes.RAST.CDS.3571 or Sphingomonas_sp._MAG_01__testmultiplegenomes.RAST.CDS.2706 | -
Myo-Inositol 4-Phosphatase | Water + 1D-myo-inositol 4-phosphate(2-) -> myo-inositol + hydrogenphosphate | cytosol | 3.1.3.25 | Sphingomonas_sp._MAG_01__testmultiplegenomes.RAST.CDS.2706 or Sphingomonas_sp._MAG_01__testmultiplegenomes.RAST.CDS.3571 | -

Genes: Sphingomonas_sp._MAG_01__testmultiplegenomes.RAST.CDS.3013, Sphingomonas_sp._MAG_01__testmultiplegenomes.RAST.CDS.2706, Sphingomonas_sp._MAG_01__testmultiplegenomes.RAST.CDS.3571